Bradyrhizobium japonicum_GCF_001887695.1 (jmcamza/biotech-strains-gems): genome-scale metabolic model of Bradyrhizobium japonicum
File Bradyrhizobium japonicum_GCF_001887695.1.xml in the GitHub repository jmcamza/biotech-strains-gems.

The model has 2140 reactions, 1487 metabolites and 1292 genes. Metabolites by compartment: cytosol 1006, periplasm 264, extracellular space 217.
The model file names no subsystems; reactions are grouped by the subsystem or pathway that their identifiers have in BiGG, VMH, KEGG or MetaCyc, so a group may be only a fragment of its pathway.

Subsystems (reactions, genes):
- Exchange and demand reactions: 217, 0
- Transport, Inner Membrane: 174, 170
- Glycerophospholipid metabolism: 145, 24
- Cofactor and Prosthetic Group Biosynthesis: 142, 140
- Alternate Carbon Metabolism: 133, 140
- Cell Envelope Biosynthesis: 132, 68
- Transport, Outer Membrane Porin: 102, 5
- Nucleotide Salvage Pathway: 95, 80
- Transport: 86, 109
- Membrane Lipid Metabolism: 57, 49
- Lipopolysaccharide Biosynthesis / Recycling: 45, 19
- Inorganic Ion Transport and Metabolism: 43, 37
- Arginine and proline metabolism: 38, 43
- Transport, extracellular: 38, 22
- Transport, Outer Membrane: 30, 7
- Reactions with no subsystem: 28, 20
- Oxidative Phosphorylation: 28, 39
- Murein Recycling: 26, 20
- Purine and Pyrimidine Biosynthesis: 21, 23
- Methionine Metabolism: 21, 25
- Glycolysis / Gluconeogenesis: 21, 31
- Valine, leucine, and isoleucine metabolism: 19, 25
- Aromatic Compounds Degradation, B Ketoadipate pathway: 19, 16
- Tyrosine, Tryptophan, and Phenylalanine Metabolism: 19, 34
- Lysine metabolism: 16, 8
- Nitrogen metabolism: 16, 24
- Amino acids and related molecules: 16, 11
- Histidine metabolism: 15, 18
- PHAs Metabolism: 14, 2
- Pentose phosphate pathway: 14, 17
- Citric Acid Cycle: 13, 16
- Folate Metabolism: 13, 15
- Threonine and Lysine Metabolism: 13, 27
- Cysteine Metabolism: 12, 26
- Murein Biosynthesis: 12, 9
- Aromatic Compounds Degradation, Toluene Pathway: 11, 4
- Glycine and Serine Metabolism: 11, 16
- Alanine and Aspartate Metabolism: 11, 19
- Carbohydrates and related molecules: 11, 9
- Pyruvate metabolism: 10, 18
- Membrane Metabolism: 10, 1
- Aromatic Compound degradation: 9, 7
- 4 hydroxyphenylacetate catabolism: 8, 7
- Amino Acid Metabolism: 8, 6
- Phosphate and sulfur: 8, 2
- Anaplerotic Reactions: 8, 10
- Tyrosine metabolism: 6, 7
- Aromatic Compounds Degradation, Nicotinic acid pathway: 6, 1
- Lipids: 6, 6
- Putative Transporters: 6, 3
- Central Metabolism: 6, 12
- Methylglyoxal Metabolism: 5, 9
- Fatty Acid Metabolism: 5, 1
- Glyoxylate and dicarboxylate metabolism: 5, 11
- Glutamate metabolism: 5, 9
- Vitamins and Cofactor Biosynthesis: 4, 4
- Nucleotides: 4, 3
- Other Amino Acid Metabolism: 4, 5
- Valine, leucine and isoleucine degradation: 4, 4
- Fatty acid synthesis: 4, 2
- Energy Metabolism: 4, 7
- Glyoxylate Metabolism: 4, 5
- Glycine, serine, alanine, and threonine metabolism: 4, 5
- NAD Metabolism: 4, 4
- Aromatic Acid Breakdown: 3, 3
- Fatty Acid Degradation: 3, 6
- Propanoate metabolism: 3, 7
- Butanoate metabolism: 3, 3
- Nucleotides and nucleic acids: 3, 4
- Nucleotide Metabolism: 3, 3
- TCA cycle: 3, 5
- Glycerolipid metabolism: 3, 8
- Redox Metabolism: 3, 5
- Sulfur metabolism: 3, 5
- Glycine, serine and threonine metabolism: 3, 3
- Fatty acid activation: 3, 4
- Fructose and mannose metabolism: 3, 5
- Membrane bioenergetics: 3, 1
- Pentose and glucuronate interconversions: 3, 2
- Alanine, aspartate and glutamate metabolism: 2, 3
- Respiratory chain: 2, 1
- Alternate Carbon and Nitrogen source, Amines and Polyamines Metabolism: 2, 2
- Purine metabolism: 2, 0
- Folate biosynthesis: 2, 1
- Pyrimidine catabolism: 2, 1
- Riboflavin metabolism: 2, 3
- Calvin cycle/Pentose phosphate pathway: 2, 1
- Glutathione metabolism: 2, 3
- Terpenoid backbone biosynthesis: 2, 3
- Sugar Metabolism: 2, 1
- Biomass and maintenance functions: 2, 3
- Gluconeogenesis: 2, 2
- Phenylalanine metabolism: 2, 1
- Respiration: 2, 2
- ATP-driven transport: 2, 8
- Xylan Metabolism: 2, 1
- Ubiquinone and other terpenoid-quinone biosynthesis: 1, 0
- Benzoate degradation: 1, 4
- Urea cycle and metabolism of amino groups: 1, 2
- Transport of unknown mechanism: 1, 0
- Coenzymes and prosthetic groups: 1, 1
- IMP Biosynthesis: 1, 2
- Stickland Reaction: 1, 1
- Ubiquinone Biosynthesis: 1, 1
- ROS Detoxification: 1, 1
- Other function: 1, 1
- Methane metabolism: 1, 9
- Wood Ljungadhl Pathway: 1, 1
- Glycolysis: 1, 2
- One carbon pool by folate: 1, 1
- Fatty acid elongation: 1, 2
- Laminarine Metabolism: 1, 1
- Starch and sucrose metabolism: 1, 1
- Polyprenyl Metabolism: 1, 1
- Inositol phosphate metabolism: 1, 1
- 1 2 Propanediol Catabolism: 1, 1
- Inositol Metabolism: 1, 2
- Nicotinate and nicotinamide metabolism: 1, 1
- Channel-type facilitator: 1, 1
- Other: 1, 0
- Photorespiration/Glyoxylate Degredation: 1, 2
- Vitamin B6 metabolism: 1, 1
- Pyridoxine Metabolism: 1, 1
- Raffinose Metabolism: 1, 0
- Carbon fixation: 1, 2
- Secondary transporters: 1, 0
- Oxidoreduction of electron transfer metabolites: 1, 1
- SUCC transport: 1, 1
- SUC transport: 1, 0
- Cofactor and Prosthetic Group Metabolism: 1, 3
- Tryptophan metabolism: 1, 3
- UREA CYCLE: 1, 9
- Transport, ABC system: 1, 5

Biomass reaction Biomass reaction: 0.000223 10-Formyltetrahydrofolate [cytosol] + 0.513689 L-Alanine [cytosol] + 0.000223 S-Adenosyl-L-methionine [cytosol] + 0.295792 L-Arginine [cytosol] + 0.241055 L-Asparagine [cytosol] + 0.241055 L-Aspartate [cytosol] + 54.1248 ATP [cytosol] + 0.005205 Calcium [cytosol] + 0.005205 Chloride [cytosol] + 0.000576 Coenzyme A [cytosol] + 0.0001 Co2+ [cytosol] + 0.133508 CTP [cytosol] + 0.000709 Cu2+ [cytosol] + 0.09158 L-Cysteine [cytosol] + 0.026166 DATP [cytosol] + 0.027017 DCTP [cytosol] + 0.027017 DGTP [cytosol] + 0.026166 DTTP [cytosol] + 0.000223 Flavin adenine dinucleotide oxidized [cytosol] + 0.006715 Fe2+ [cytosol] + 0.007808 Fe3+ [cytosol] + 0.26316 L-Glutamine [cytosol] + 0.26316 L-Glutamate [cytosol] + 0.612638 Glycine [cytosol] + 0.215096 GTP [cytosol] + 48.6015 H2O [cytosol] + 0.094738 L-Histidine [cytosol] + 0.290529 L-Isoleucine [cytosol] + 0.195193 Potassium [cytosol] + 0.019456 KDO(2)-lipid IV(A) [periplasm] + 0.450531 L-Leucine [cytosol] + 0.343161 L-Lysine [cytosol] + 0.153686 L-Methionine [cytosol] + 0.008675 Magnesium [cytosol] + 0.000223 5,10-Methylenetetrahydrofolate [cytosol] + 0.000691 Mn2+ [cytosol] + 0.0001 Menaquinol 8 [cytosol] + 0.013894 Two disacharide linked murein units, pentapeptide crosslinked tetrapeptide (A2pm->D-ala) (middle of chain) [periplasm] + 0.001831 Nicotinamide adenine dinucleotide [cytosol] + 0.000447 Nicotinamide adenine dinucleotide phosphate [cytosol] + 0.017868 Phosphatidylethanolamine (dihexadecanoyl, n-C16:0) [cytosol] + 0.045946 Phosphatidylethanolamine (dihexadecanoyl, n-C16:0) [periplasm] + 0.054154 Phosphatidylethanolamine (dihexadec-9enoyl, n-C16:1) [cytosol] + 0.02106 Phosphatidylethanolamine (dihexadec-9enoyl, n-C16:1) [periplasm] + 0.185265 L-Phenylalanine [cytosol] + 0.000223 Protoheme [cytosol] + 0.221055 L-Proline [cytosol] + 0.000223 Pyridoxal 5'-phosphate [cytosol] + 0.000223 Riboflavin [cytosol] + 0.215792 L-Serine [cytosol] + 0.000223 Siroheme [cytosol] + 0.004338 Sulfate [cytosol] + 0.000223 5,6,7,8-Tetrahydrofolate [cytosol] + 0.000223 Thiamine diphosphate [cytosol] + 0.253687 L-Threonine [cytosol] + 0.056843 L-Tryptophan [cytosol] + 0.137896 L-Tyrosine [cytosol] + 0.144104 UTP [cytosol] + 0.423162 L-Valine [cytosol] + 0.000341 Zinc [cytosol] => 53.95 ADP [cytosol] + 53.95 H+ [cytosol] + 53.9457 Phosphate [cytosol] + 0.773903 Diphosphate [cytosol]